Carbon fixation in photosynthetic organisms in Nostoc punctiforme (strain ATCC 29133 / PCC 73102)
Subsystem of Path2Models BMID000000140371, a genome-scale metabolic model of Nostoc punctiforme (strain ATCC 29133 / PCC 73102). It holds 24 reactions and 52 genes.
The model assigns no subsystems; reactions are grouped by the KEGG pathway of their KEGG reaction, so a group may be only a fragment of its pathway. Arrows are two-way because the pipeline did not curate directions.

- D-fructofuranose 1,6-bisphosphate(4-) <=> D-glyceraldehyde 3-phosphate + glycerone phosphate in the intracellular. D-fructose-1,6-bisphosphate D-glyceraldehyde-3-phosphate-lyase (glycerone-phosphate-forming) (EC 4.1.2.13), encoded by Npun_F5584 or Npun_R0192 or MetaCyc_GJNP_187_MONOMER or MetaCyc_GJNP_5449_MONOMER. KEGG R01068, R01070.
- H(+) + NADH(2-) + 3-phosphonato-D-glyceroyl phosphate(4-) <=> D-glyceraldehyde 3-phosphate + NAD(+) + phosphate in the intracellular. D-glyceraldehyde-3-phosphate:NAD+ oxidoreductase (phosphorylating) (EC 1.2.1.12, 1.2.1.13, 1.2.1.59), encoded by Npun_R0031 or Npun_R0444 or MetaCyc_GJNP_31_MONOMER or MetaCyc_GJNP_438_MONOMER. KEGG R01061.
- glycerone phosphate <=> D-glyceraldehyde 3-phosphate in the intracellular. D-glyceraldehyde-3-phosphate aldose-ketose-isomerase (EC 5.3.1.1), encoded by Npun_R4322 or MetaCyc_GJNP_4190_MONOMER. KEGG R01015.
- H(+) + 3-phosphonato-D-glyceroyl phosphate(4-) + NADPH <=> NADP(+) + D-glyceraldehyde 3-phosphate + phosphate in the intracellular. D-glyceraldehyde-3-phosphate:NADP+ oxidoreductase (phosphorylating) (EC 1.2.1.13, 1.2.1.59), encoded by Npun_R0444 or Npun_R0031 or MetaCyc_GJNP_31_MONOMER. KEGG R01063.
- sedoheptulose 7-phosphate(2-) + D-glyceraldehyde 3-phosphate <=> D-xylulose 5-phosphate(2-) + D-ribose 5-phosphate in the intracellular. Sedoheptulose-7-phosphate:D-glyceraldehyde-3-phosphate glycolaldehyde transferase (EC 2.2.1.1), encoded by Npun_R4557 or MetaCyc_GJNP_4264_MONOMER or MetaCyc_GJNP_4433_MONOMER. KEGG R01641.
- D-ribulose 5-phosphate(2-) <=> D-ribose 5-phosphate in the intracellular. D-ribose-5-phosphate aldose-ketose-isomerase (EC 5.3.1.20, 5.3.1.6), encoded by Npun_F4016 or Npun_R1123 or MetaCyc_GJNP_1101_MONOMER. KEGG R01056.
- D-xylulose 5-phosphate(2-) <=> D-ribulose 5-phosphate(2-) in the intracellular. D-Ribulose-5-phosphate 3-epimerase (EC 5.1.3.1), encoded by Npun_F1541 or MetaCyc_GJNP_1508_MONOMER. KEGG R01529.
- H(+) + D-ribulose 1,5-bisphosphate(4-) + ADP <=> D-ribulose 5-phosphate(2-) + ATP in the intracellular. ATP:D-ribulose-5-phosphate 1-phosphotransferase (EC 2.7.1.19), encoded by Npun_F2752 or Npun_R6402 or MetaCyc_GJNP_2661_MONOMER or MetaCyc_GJNP_6268_MONOMER. KEGG R01523.
- D-xylulose 5-phosphate(2-) + D-erythrose 4-phosphate(2-) <=> D-glyceraldehyde 3-phosphate + beta-D-fructofuranose 6-phosphate(2-) in the intracellular. D-Fructose 6-phosphate:D-glyceraldehyde-3-phosphate glycolaldehyde transferase (EC 2.2.1.1), encoded by Npun_R4557 or MetaCyc_GJNP_4264_MONOMER or MetaCyc_GJNP_4433_MONOMER. KEGG R01067, R01830.
- H2O + acetyl phosphate(2-) + D-glyceraldehyde 3-phosphate <=> D-xylulose 5-phosphate(2-) + phosphate in the intracellular. D-Xylulose 5-phosphate D-glyceraldehyde-3-phosphate-lyase (adding phosphate; acetyl-phosphate-forming) (EC 4.1.2.22, 4.1.2.9), encoded by Npun_F1951 or MetaCyc_GJNP_3612_MONOMER. KEGG R01621.
- H2O + D-fructofuranose 1,6-bisphosphate(4-) <=> beta-D-fructofuranose 6-phosphate(2-) + phosphate in the intracellular. D-Fructose-1,6-bisphosphate 1-phosphohydrolase (EC 3.1.3.11), encoded by Npun_F3917 or Npun_F4023 or Npun_R0482 or MetaCyc_GJNP_3788_MONOMER or MetaCyc_GJNP_3892_MONOMER. KEGG R00762, R04780.
- H2O + D-erythrose 4-phosphate(2-) + acetyl phosphate(2-) <=> beta-D-fructofuranose 6-phosphate(2-) + phosphate in the intracellular. D-fructose-6-phosphate D-erythrose-4-phosphate-lyase (adding phosphate; acetyl-phosphate-forming) (EC 4.1.2.22, 4.1.2.9), encoded by MetaCyc_GJNP_1908_MONOMER. KEGG R00761.
- H(+) + oxaloacetate + NADPH <=> NADP(+) + (S)-malate in the intracellular. (S)-malate:NADP+ oxidoreductase (EC 1.1.1.299, 1.1.1.82), encoded by Npun_R3934. KEGG R00343.
- H(+) + NADH(2-) + oxaloacetate <=> NAD(+) + (S)-malate in the intracellular. (S)-malate:NAD+ oxidoreductase (EC 1.1.1.299, 1.1.1.37, 1.1.1.38), encoded by Npun_R3934 or MetaCyc_GJNP_3804_MONOMER. KEGG R00342.
- NAD(+) + (S)-malate <=> NADH(2-) + CO(2) + pyruvate in the intracellular. (S)-malate:NAD+ oxidoreductase (decarboxylating) (EC 1.1.1.38, 1.1.1.39, 1.1.1.40, 4.1.1.3), encoded by Npun_F1023 or MetaCyc_GJNP_1003_MONOMER. KEGG R00214.
- H(+) + oxaloacetate + phosphate <=> CO(2) + H2O + phosphoenolpyruvate in the intracellular. phosphate:oxaloacetate carboxy-lyase (adding phosphate;phosphoenolpyruvate-forming) (EC 4.1.1.31), encoded by Npun_F5459. KEGG R00345.
- 2 H(+) + 2 3-phospho-D-glycerate <=> D-ribulose 1,5-bisphosphate(4-) + CO(2) + H2O in the intracellular. 3-phospho-D-glycerate carboxy-lyase (dimerizing; D-ribulose-1,5-bisphosphate-forming) (EC 4.1.1.39), encoded by Npun_F4195 or Npun_F4197 or MetaCyc_GJNP_4069_MONOMER or MetaCyc_GJNP_4063_MONOMER or MetaCyc_GJNP_4065_MONOMER. KEGG R00024.
- CO(2) + ADP + phosphoenolpyruvate <=> ATP + oxaloacetate in the intracellular. ATP:oxaloacetate carboxy-lyase (transphosphorylating;phosphoenolpyruvate-forming) (EC 4.1.1.49), encoded by Npun_F5459. KEGG R00341.
- oxaloacetate + L-glutamate <=> 2-oxoglutarate + L-aspartate(1-) in the intracellular. L-Aspartate:2-oxoglutarate aminotransferase (EC 2.6.1.1), encoded by Npun_R0187 or MetaCyc_GJNP_4_MONOMER or MetaCyc_GJNP_184_MONOMER or MetaCyc_GJNP_571_MONOMER or MetaCyc_GJNP_3490_MONOMER or MetaCyc_GJNP_3831_MONOMER or MetaCyc_GJNP_4969_MONOMER or MetaCyc_GJNP_5300_MONOMER. KEGG R00355.
- pyruvate + L-glutamate <=> 2-oxoglutarate + L-alanine zwitterion in the intracellular. L-Alanine:2-oxoglutarate aminotransferase (EC 2.6.1.2), encoded by Npun_F4445 or Npun_R3990 or Npun_R0187. KEGG R00258.
- CO(2) + pyruvate + NADPH <=> NADP(+) + (S)-malate in the intracellular. (S)-Malate:NADP+ oxidoreductase(oxaloacetate-decarboxylating) (EC 1.1.1.38, 1.1.1.39, 1.1.1.40, 4.1.1.3), encoded by MetaCyc_GJNP_1003_MONOMER. KEGG R00216.
- D-erythrose 4-phosphate(2-) + glycerone phosphate <=> sedoheptulose 1,7-bisphosphate(4-) in the intracellular. Sedoheptulose 1,7-bisphosphate D-glyceraldehyde-3-phosphate-lyase (EC 4.1.2.-, 4.1.2.13), encoded by Npun_F5584 or Npun_R0192 or MetaCyc_GJNP_5449_MONOMER. KEGG R01829.
- sedoheptulose 7-phosphate(2-) + phosphate <=> sedoheptulose 1,7-bisphosphate(4-) + H2O in the intracellular. Sedoheptulose 1,7-bisphosphate 1-phosphohydrolase (EC 3.1.3.11, 3.1.3.37), encoded by Npun_F3917 or MetaCyc_GJNP_3788_MONOMER. KEGG R01845.
- 3-phosphonato-D-glyceroyl phosphate(4-) + ADP <=> 3-phospho-D-glycerate + ATP in the intracellular. ATP:3-phospho-D-glycerate 1-phosphotransferase (EC 2.7.2.3), encoded by Npun_F5938 or MetaCyc_GJNP_5807_MONOMER. KEGG R01512.

Genes: Npun_F5584, Npun_R0192, MetaCyc_GJNP_187_MONOMER, MetaCyc_GJNP_5449_MONOMER, Npun_R0031, Npun_R0444, MetaCyc_GJNP_31_MONOMER, MetaCyc_GJNP_438_MONOMER, Npun_R4322, MetaCyc_GJNP_4190_MONOMER, Npun_F3917, Npun_F4023, Npun_R0482, MetaCyc_GJNP_3788_MONOMER, MetaCyc_GJNP_3892_MONOMER, Npun_F5938, MetaCyc_GJNP_5807_MONOMER, Npun_R3934, MetaCyc_GJNP_3804_MONOMER, Npun_R4557, MetaCyc_GJNP_4264_MONOMER, MetaCyc_GJNP_4433_MONOMER, Npun_F4016, Npun_R1123, MetaCyc_GJNP_1101_MONOMER, Npun_F1541, MetaCyc_GJNP_1508_MONOMER, Npun_F1951, MetaCyc_GJNP_3612_MONOMER, Npun_R0187, MetaCyc_GJNP_4_MONOMER, MetaCyc_GJNP_184_MONOMER, MetaCyc_GJNP_571_MONOMER, MetaCyc_GJNP_3490_MONOMER, MetaCyc_GJNP_3831_MONOMER, MetaCyc_GJNP_4969_MONOMER, MetaCyc_GJNP_5300_MONOMER, Npun_F5459, Npun_F1023, MetaCyc_GJNP_1003_MONOMER, Npun_F2752, Npun_R6402, MetaCyc_GJNP_2661_MONOMER, MetaCyc_GJNP_6268_MONOMER, Npun_F4195, Npun_F4197, MetaCyc_GJNP_4069_MONOMER, MetaCyc_GJNP_4063_MONOMER, MetaCyc_GJNP_4065_MONOMER, Npun_F4445, Npun_R3990, MetaCyc_GJNP_1908_MONOMER